Biosynthesis of cofactors - Mycolicibacterium goodii (part 2 of 2)
KEGG pathway mgo01240
Organism: Mycolicibacterium goodii (Prokaryotes > Bacteria > Actinomycetota > Mycolicibacterium)
Genes are placed on KEGG's reference pathway by orthology. The organism may not use every step.

Riboflavin biosynthesis, plants and bacteria, GTP => riboflavin/FMN/FAD (module M00125, partly present)
(7) 6,7-Dimethyl-8-(D-ribityl)lumazine => Riboflavin. 2 6,7-Dimethyl-8-(D-ribityl)lumazine <=> Riboflavin + 5-Amino-6-(1-D-ribitylamino)uracil (R00066, EC 2.5.1.9). Catalysed by riboflavin synthase: AFA91_24430.
(8) Riboflavin => FMN. ATP + Riboflavin <=> ADP + FMN (R00549, EC 2.7.1.26). Catalysed by riboflavin kinase / FMN adenylyltransferase: AFA91_26270.
(9) FMN => FAD. ATP + FMN <=> Diphosphate + FAD (R00161, EC 2.7.7.2). Catalysed by riboflavin kinase / FMN adenylyltransferase: AFA91_26270.

Menaquinone biosynthesis, chorismate (+ polyprenyl-PP) => menaquinol (module M00116, partly present)
(1) Chorismate <=> Isochorismate. Reaction R01717. No gene is listed for this step.
(2) Isochorismate => 2-Succinyl-5-enolpyruvyl-6-hydroxy-3-cyclohexene-1-carboxylate. Isochorismate + 2-Oxoglutarate <=> 2-Succinyl-5-enolpyruvyl-6-hydroxy-3-cyclohexene-1-carboxylate + CO2 (R08165, EC 2.2.1.9). Catalysed by 2-succinyl-5-enolpyruvyl-6-hydroxy-3-cyclohexene-1-carboxylate synthase: AFA91_33115.
(3) 2-Succinyl-5-enolpyruvyl-6-hydroxy-3-cyclohexene-1-carboxylate => (1R,6R)-6-Hydroxy-2-succinylcyclohexa-2,4-diene-1-carboxylate. Reaction R08166. No gene is listed for this step.
(4) (1R,6R)-6-Hydroxy-2-succinylcyclohexa-2,4-diene-1-carboxylate => 2-Succinylbenzoate. 2-Succinylbenzoate + H2O <=> (1R,6R)-6-Hydroxy-2-succinylcyclohexa-2,4-diene-1-carboxylate (R04031, EC 4.2.1.113). Catalysed by o-succinylbenzoate synthase: AFA91_22385, AFA91_33140.
(5) 2-Succinylbenzoate => 2-Succinylbenzoyl-CoA. ATP + 2-Succinylbenzoate + CoA <=> AMP + Diphosphate + 2-Succinylbenzoyl-CoA (R04030, EC 6.2.1.26). Catalysed by o-succinylbenzoate---CoA ligase: AFA91_00170.
(6) 2-Succinylbenzoyl-CoA => 1,4-Dihydroxy-2-naphthoyl-CoA. 2-Succinylbenzoyl-CoA <=> 1,4-Dihydroxy-2-naphthoyl-CoA + H2O (R07263, EC 4.1.3.36). Catalysed by naphthoate synthase: AFA91_00095, AFA91_09875.
(7) 1,4-Dihydroxy-2-naphthoyl-CoA => 1,4-Dihydroxy-2-naphthoate. 1,4-Dihydroxy-2-naphthoyl-CoA + H2O <=> 1,4-Dihydroxy-2-naphthoate + CoA (R07262, EC 3.1.2.28). Catalysed by 1,4-dihydroxy-2-naphthoyl-CoA hydrolase: AFA91_21740.
(8) 1,4-Dihydroxy-2-naphthoate + all-trans-Polyprenyl diphosphate => Demethylmenaquinol. all-trans-Polyprenyl diphosphate + 1,4-Dihydroxy-2-naphthoate <=> Demethylmenaquinol + Diphosphate + CO2 (R10757, EC 2.5.1.74). Catalysed by 1,4-dihydroxy-2-naphthoate polyprenyltransferase: AFA91_00270.
(9) Demethylmenaquinol => Menaquinol. Demethylmenaquinol + S-Adenosyl-L-methionine <=> Menaquinol + S-Adenosyl-L-homocysteine (R09736, EC 2.1.1.163). Catalysed by demethylmenaquinone methyltransferase / 2-methoxy-6-polyprenyl-1,4-benzoquinol methylase: AFA91_33085.

De novo pyrimidine biosynthesis, glutamine (+ PRPP) => UMP (module M00051, partly present)
(1) L-Glutamine => Carbamoyl phosphate. 2 ATP + L-Glutamine + HCO3- + H2O <=> 2 ADP + Orthophosphate + L-Glutamate + Carbamoyl phosphate (R00575, EC 6.3.5.5). Catalysed by carbamoyl-phosphate synthase large subunit: carB (AFA91_24550); carbamoyl-phosphate synthase small subunit: AFA91_24555.
(2) Carbamoyl phosphate => N-Carbamoyl-L-aspartate. Carbamoyl phosphate + L-Aspartate <=> Orthophosphate + N-Carbamoyl-L-aspartate (R01397, EC 2.1.3.2). Catalysed by aspartate carbamoyltransferase catalytic subunit: AFA91_24570.
(3) N-Carbamoyl-L-aspartate => (S)-Dihydroorotate. (S)-Dihydroorotate + H2O <=> N-Carbamoyl-L-aspartate (R01993, EC 3.5.2.3). Catalysed by dihydroorotase: pyrC (AFA91_24565).
(4) (S)-Dihydroorotate => Orotate. (S)-Dihydroorotate + Quinone <=> Orotate + Hydroquinone (R01868, EC 1.3.5.2). Catalysed by dihydroorotate dehydrogenase: AFA91_19110.
(5) Orotate + 5-Phospho-alpha-D-ribose 1-diphosphate => Orotidine 5'-phosphate. Orotidine 5'-phosphate + Diphosphate <=> Orotate + 5-Phospho-alpha-D-ribose 1-diphosphate (R01870, EC 2.4.2.10). Catalysed by orotate phosphoribosyltransferase: AFA91_04885.
(6) Orotidine 5'-phosphate => UMP. Orotidine 5'-phosphate <=> UMP + CO2 (R00965, EC 4.1.1.23). Catalysed by orotidine-5'-phosphate decarboxylase: AFA91_24545.

Thiamine biosynthesis, prokaryotes, AIR (+ DXP/glycine) => TMP/TPP (module M00895, partly present)
(1) Sulfur-carrier protein => Adenylyl-[sulfur-carrier protein]. Reaction R07459. No gene is listed for this step.
(2) Adenylyl-[sulfur-carrier protein] => Thiocarboxy-[sulfur-carrier protein]. Reaction R07461. No gene is listed for this step.
(3) New starting compound: Glycine => Iminoglycine. Glycine + Oxygen <=> Iminoglycine + Hydrogen peroxide (R07463, EC 1.4.3.19). Catalysed by glycine oxidase: AFA91_01400.
(4) 1-Deoxy-D-xylulose 5-phosphate + Iminoglycine + Thiocarboxy-[sulfur-carrier protein] => 2-[(2R,5Z)-2-Carboxy-4-methylthiazol-5(2H)-ylidene]ethyl phosphate. 1-Deoxy-D-xylulose 5-phosphate + Iminoglycine + Thiocarboxy-[sulfur-carrier protein] <=> 2-[(2R,5Z)-2-Carboxy-4-methylthiazol-5(2H)-ylidene]ethyl phosphate + Sulfur-carrier protein + 2 H2O (R10247, EC 2.8.1.10). Catalysed by thiazole synthase: thiG (AFA91_01390).
(5) 2-[(2R,5Z)-2-Carboxy-4-methylthiazol-5(2H)-ylidene]ethyl phosphate => 2-(2-Carboxy-4-methylthiazol-5-yl)ethyl phosphate. Reaction R09977. No gene is listed for this step.
(6) New starting compound: Aminoimidazole ribotide => 4-Amino-2-methyl-5-(phosphooxymethyl)pyrimidine. Aminoimidazole ribotide + S-Adenosyl-L-methionine <=> 4-Amino-2-methyl-5-(phosphooxymethyl)pyrimidine + 5'-Deoxyadenosine + L-Methionine + Formate + CO (R03472, EC 4.1.99.17). Catalysed by phosphomethylpyrimidine synthase: AFA91_01225, AFA91_07630.
(7) 4-Amino-2-methyl-5-(phosphooxymethyl)pyrimidine => 4-Amino-5-hydroxymethyl-2-methylpyrimidine diphosphate. ATP + 4-Amino-2-methyl-5-(phosphooxymethyl)pyrimidine <=> ADP + 4-Amino-5-hydroxymethyl-2-methylpyrimidine diphosphate (R04509, EC 2.7.4.7). Catalysed by hydroxymethylpyrimidine/phosphomethylpyrimidine kinase: AFA91_01230.
(8) 4-Amino-5-hydroxymethyl-2-methylpyrimidine diphosphate + 2-(2-Carboxy-4-methylthiazol-5-yl)ethyl phosphate => Thiamin monophosphate. 4-Amino-5-hydroxymethyl-2-methylpyrimidine diphosphate + 2-(2-Carboxy-4-methylthiazol-5-yl)ethyl phosphate <=> Thiamin monophosphate + Diphosphate + CO2 (R10712, EC 2.5.1.3). Catalysed by thiamine-phosphate pyrophosphorylase: AFA91_01405.
(9) Thiamin monophosphate => Thiamin diphosphate. ATP + Thiamin monophosphate <=> ADP + Thiamin diphosphate (R00617, EC 2.7.4.16). Catalysed by thiamine-monophosphate kinase: AFA91_27500.

NAD biosynthesis, aspartate => quinolinate => NAD (module M00115, partly present)
(1) L-Aspartate => Iminoaspartate. L-Aspartate + Oxygen <=> Iminoaspartate + Hydrogen peroxide (R00481, EC 1.4.3.16). Catalysed by L-aspartate oxidase: AFA91_23875.
(2) Iminoaspartate => Quinolinate. Quinolinate + 2 H2O + Orthophosphate <=> Iminoaspartate + Glycerone phosphate (R04292, EC 2.5.1.72). Catalysed by quinolinate synthase: AFA91_23880.
(3) Quinolinate => Nicotinate D-ribonucleotide. Reaction R03348. No gene is listed for this step.
(4) Nicotinate D-ribonucleotide => Deamino-NAD+. ATP + Nicotinate D-ribonucleotide <=> Diphosphate + Deamino-NAD+ (R03005, EC 2.7.7.18). Catalysed by nicotinate-nucleotide adenylyltransferase: AFA91_17520.
(5) Deamino-NAD+ => NAD+. ATP + Deamino-NAD+ + L-Glutamine + H2O <=> AMP + Diphosphate + NAD+ + L-Glutamate (R00257, EC 6.3.5.1). Catalysed by NAD+ synthase (glutamine-hydrolysing): nadE (AFA91_17460).

Molybdenum cofactor biosynthesis, GTP => molybdenum cofactor (module M00880, partly present)
(1) GTP => (8S)-3',8-Cyclo-7,8-dihydroguanosine 5'-triphosphate. GTP + S-Adenosyl-L-methionine + Reduced acceptor <=> (8S)-3',8-Cyclo-7,8-dihydroguanosine 5'-triphosphate + 5'-Deoxyadenosine + L-Methionine + Acceptor (R09394, EC 4.1.99.22). Catalysed by GTP 3',8-cyclase: AFA91_12195.
(2) (8S)-3',8-Cyclo-7,8-dihydroguanosine 5'-triphosphate => Precursor Z. (8S)-3',8-Cyclo-7,8-dihydroguanosine 5'-triphosphate + H2O <=> Precursor Z + Diphosphate (R11372, EC 4.6.1.17). Catalysed by cyclic pyranopterin monophosphate synthase: AFA91_12165.
(3) Precursor Z => Molybdopterin. Precursor Z + 2 Thiocarboxy-[sulfur-carrier protein] <=> Molybdopterin + 2 Sulfur-carrier protein (R09395, EC 2.8.1.12). Catalysed by molybdopterin synthase catalytic subunit: AFA91_12175.
(4) Molybdopterin => Adenylated molybdopterin. Reaction R09726. No gene is listed for this step.
(5) Adenylated molybdopterin => Molybdoenzyme molybdenum cofactor. Adenylated molybdopterin + Molybdate <=> Molybdoenzyme molybdenum cofactor + AMP + H2O (R09735, EC 2.10.1.1). Catalysed by molybdopterin molybdotransferase: AFA91_00995, AFA91_13370.

C1-unit interconversion, prokaryotes (module M00140, partly present)
(1) Tetrahydrofolate => 5,10-Methylenetetrahydrofolate. 5,10-Methylenetetrahydrofolate + Glycine + H2O <=> Tetrahydrofolate + L-Serine (R00945, EC 2.1.2.1). Catalysed by glycine hydroxymethyltransferase: AFA91_14380.
(2) 5,10-Methylenetetrahydrofolate <=> 5,10-Methenyltetrahydrofolate. 5,10-Methylenetetrahydrofolate + NADP+ <=> 5,10-Methenyltetrahydrofolate + NADPH (R01220, EC 1.5.1.5). Catalysed by methylenetetrahydrofolate dehydrogenase (NADP+) / methenyltetrahydrofolate cyclohydrolase: AFA91_30720.
(3) 5,10-Methenyltetrahydrofolate <=> 10-Formyltetrahydrofolate. 5,10-Methenyltetrahydrofolate + H2O <=> 10-Formyltetrahydrofolate + H+ (R01655, EC 3.5.4.9). Catalysed by methylenetetrahydrofolate dehydrogenase (NADP+) / methenyltetrahydrofolate cyclohydrolase: AFA91_30720.
(4) 10-Formyltetrahydrofolate => Tetrahydrofolate. Reaction R00943. No gene is listed for this step.

Further reactions
- Cobalt-sirohydrochlorin => Cobalt-factor III. Cobalt-sirohydrochlorin + S-Adenosyl-L-methionine <=> Cobalt-factor III + S-Adenosyl-L-homocysteine (R05808, EC 2.1.1.151). Catalysed by precorrin-2 C20-methyltransferase / precorrin-3B C17-methyltransferase: AFA91_20120, AFA91_20695.
- Cobalt-precorrin 4 => Cobalt-precorrin 5A. Cobalt-precorrin 4 + S-Adenosyl-L-methionine <=> Cobalt-precorrin 5A + S-Adenosyl-L-homocysteine (R05810, EC 2.1.1.271). Catalysed by precorrin-4/cobalt-precorrin-4 C11-methyltransferase: AFA91_20115, AFA91_20675.
- Cobalt-precorrin 6 => Cobalt-dihydro-precorrin 6. Cobalt-precorrin 6 + NADH + H+ <=> Cobalt-dihydro-precorrin 6 + NAD+ (R05812, EC 1.3.1.106). Catalysed by precorrin-6A/cobalt-precorrin-6A reductase: AFA91_20080, AFA91_20680.
- Cobalt-dihydro-precorrin 6 => Cobalt-precorrin 7. Cobalt-dihydro-precorrin 6 + S-Adenosyl-L-methionine <=> Cobalt-precorrin 7 + S-Adenosyl-L-homocysteine + CO2 (R07774, EC 2.1.1.196). Catalysed by precorrin-6B C5,15-methyltransferase / cobalt-precorrin-6B C5,C15-methyltransferase: AFA91_20105, AFA91_20670.
- Cobalt-precorrin 7 => Cobalt-precorrin 8. Cobalt-precorrin 7 + S-Adenosyl-L-methionine <=> Cobalt-precorrin 8 + S-Adenosyl-L-homocysteine (R07775, EC 2.1.1.289). Catalysed by precorrin-6B C5,15-methyltransferase / cobalt-precorrin-6B C5,C15-methyltransferase: AFA91_20105, AFA91_20670.
- Cobalt-precorrin 8 <=> Cobyrinate (R05814, EC 5.4.99.60). Catalysed by precorrin-8X/cobalt-precorrin-8 methylmutase: cobH, AFA91_20700.
- Cobyrinate => Cob(II)yrinate a,c diamide. Cobyrinate + 2 L-Glutamine + 2 ATP + 2 H2O <=> Cob(II)yrinate a,c diamide + 2 L-Glutamate + 2 ADP + 2 Orthophosphate (R05815, EC 6.3.5.11). Catalysed by cobyrinic acid a,c-diamide synthase: AFA91_26425.
- 3-Ketoglutaryl-[acp] methyl ester => 3-Hydroxyglutaryl-[acp] methyl ester. 3-Ketoglutaryl-[acp] methyl ester + NADPH + H+ <=> 3-Hydroxyglutaryl-[acp] methyl ester + NADP+ (R10116, EC 1.1.1.100). Catalysed by 3-oxoacyl-[acyl-carrier protein] reductase: AFA91_01460, AFA91_01800, AFA91_02120, AFA91_02965, AFA91_06305, AFA91_06435, AFA91_08130, fabG (AFA91_08805), AFA91_09445, AFA91_09675, AFA91_16365, AFA91_16435, AFA91_18315, AFA91_18355, AFA91_26225, AFA91_27520, AFA91_28250, AFA91_28905, AFA91_31665, AFA91_31670, AFA91_32730.
- 3-Ketopimeloyl-[acp] methyl ester => 3-Hydroxypimeloyl-[acp] methyl ester. 3-Ketopimeloyl-[acp] methyl ester + NADPH + H+ <=> 3-Hydroxypimeloyl-[acp] methyl ester + NADP+ (R10120, EC 1.1.1.100). Catalysed by 3-oxoacyl-[acyl-carrier protein] reductase: AFA91_01460, AFA91_01800, AFA91_02120, AFA91_02965, AFA91_06305, AFA91_06435, AFA91_08130, fabG, AFA91_09445, AFA91_09675, AFA91_16365, AFA91_16435, AFA91_18315, AFA91_18355, AFA91_26225, AFA91_27520, AFA91_28250, AFA91_28905, AFA91_31665, AFA91_31670, AFA91_32730.
- 2-Methoxy-6-all-trans-polyprenyl-1,4-benzoquinol => 5-Methoxy-2-methyl-3-(all-trans-polyprenyl)benzene-1,4-diol. S-Adenosyl-L-methionine + 2-Methoxy-6-all-trans-polyprenyl-1,4-benzoquinol <=> S-Adenosyl-L-homocysteine + 5-Methoxy-2-methyl-3-(all-trans-polyprenyl)benzene-1,4-diol (R09737, EC 2.1.1.201). Catalysed by demethylmenaquinone methyltransferase / 2-methoxy-6-polyprenyl-1,4-benzoquinol methylase: AFA91_33085.
- 3-Hydroxyanthranilate => 2-Amino-3-carboxymuconate semialdehyde. 3-Hydroxyanthranilate + Oxygen <=> 2-Amino-3-carboxymuconate semialdehyde (R02665, EC 1.13.11.6). Catalysed by 3-hydroxyanthranilate 3,4-dioxygenase: AFA91_00020.
- D-Fructose 6-phosphate => D-Mannose 6-phosphate. D-Mannose 6-phosphate <=> D-Fructose 6-phosphate (R00772, EC 5.3.1.8). Catalysed by mannose-6-phosphate isomerase: AFA91_29730, AFA91_32035.
- D-Mannose 1-phosphate => GDP-mannose. GTP + D-Mannose 1-phosphate <=> Diphosphate + GDP-mannose (R00885, EC 2.7.7.13). Catalysed by mannose-1-phosphate guanylyltransferase: AFA91_29775.
- D-Glucose 1-phosphate => UDP-glucose. UTP + D-Glucose 1-phosphate <=> Diphosphate + UDP-glucose (R00289, EC 2.7.7.9). Catalysed by UTP--glucose-1-phosphate uridylyltransferase: AFA91_13365.
- UDP-glucose => UDP-glucuronate. UDP-glucose + H2O + 2 NAD+ <=> UDP-glucuronate + 2 NADH + 2 H+ (R00286, EC 1.1.1.22). Catalysed by UDPglucose 6-dehydrogenase: AFA91_02020, AFA91_10880, AFA91_30050.
- 2-Oxo-3-hydroxy-4-phosphobutanoate <=> O-Phospho-4-hydroxy-L-threonine. O-Phospho-4-hydroxy-L-threonine + 2-Oxoglutarate <=> 2-Oxo-3-hydroxy-4-phosphobutanoate + L-Glutamate (R05085, EC 2.6.1.52). Catalysed by phosphoserine aminotransferase: AFA91_12260.
- Pyridoxine phosphate => Pyridoxal phosphate. Pyridoxine phosphate + Oxygen <=> Hydrogen peroxide + Pyridoxal phosphate (R00278, EC 1.4.3.5). Catalysed by pyridoxamine 5'-phosphate oxidase: AFA91_12305.
- Thiamin monophosphate => Thiamine. Thiamin monophosphate + H2O <=> Thiamine + Orthophosphate (R02135, EC 3.1.3.1). Catalysed by alkaline phosphatase: AFA91_28070.
- (2S)-2-Phospholactate => (2S)-Lactyl-2-diphospho-5'-guanosine. (2S)-2-Phospholactate + GTP <=> (2S)-Lactyl-2-diphospho-5'-guanosine + Diphosphate (R09397, EC 2.7.7.68). Catalysed by 2-phospho-L-lactate/phosphoenolpyruvate guanylyltransferase: AFA91_27570.
- (2S)-Lactyl-2-diphospho-5'-guanosine + 7,8-Didemethyl-8-hydroxy-5-deazariboflavin => Coenzyme F420-0. 7,8-Didemethyl-8-hydroxy-5-deazariboflavin + (2S)-Lactyl-2-diphospho-5'-guanosine <=> Coenzyme F420-0 + GMP (R09398, EC 2.7.8.28). Catalysed by LPPG:FO 2-phospho-L-lactate transferase: AFA91_29760.
- 3-Aminopropanal => beta-Alanine. 3-Aminopropanal + NAD+ + H2O <=> beta-Alanine + NADH + H+ (R00904, EC 1.2.1.3). Catalysed by aldehyde dehydrogenase (NAD+): AFA91_03750, AFA91_08340, AFA91_08375, AFA91_08460, AFA91_09440, AFA91_09815, AFA91_11425, AFA91_16610, AFA91_19475, AFA91_19560, AFA91_19845, AFA91_22835.
- 8-Amino-7-(carboxyamino)nonanoate => Dethiobiotin. 8-Amino-7-(carboxyamino)nonanoate + ATP <=> Dethiobiotin + ADP + Orthophosphate (R12934, EC 6.3.3.3). Catalysed by dethiobiotin synthetase: AFA91_23925.
- L-Glutamate => gamma-L-Glutamyl-L-cysteine. ATP + L-Glutamate + L-Cysteine <=> ADP + Orthophosphate + gamma-L-Glutamyl-L-cysteine (R00894, EC 6.3.2.2). Catalysed by glutamate---cysteine ligase: AFA91_03460.
- D-Ribose 5-phosphate + D-Glyceraldehyde 3-phosphate + L-Glutamine => Pyridoxal phosphate. D-Ribose 5-phosphate + D-Glyceraldehyde 3-phosphate + L-Glutamine <=> Pyridoxal phosphate + L-Glutamate + 3 H2O + Orthophosphate (R10089, EC 4.3.3.6). Catalysed by pyridoxal 5'-phosphate synthase pdxS subunit: AFA91_05840, AFA91_25180; pyridoxal 5'-phosphate synthase pdxT subunit: AFA91_25170.
- Chorismate => 4-Amino-4-deoxychorismate. Chorismate + L-Glutamine <=> 4-Amino-4-deoxychorismate + L-Glutamate (R01716, EC 2.6.1.85). Catalysed by para-aminobenzoate synthetase component II: AFA91_07025; para-aminobenzoate synthetase component I: AFA91_13480.
- 4-Amino-4-deoxychorismate => 4-Aminobenzoate. 4-Amino-4-deoxychorismate <=> 4-Aminobenzoate + Pyruvate (R05553, EC 4.1.3.38). Catalysed by 4-amino-4-deoxychorismate lyase: AFA91_11665.
- Phylloquinone => Phylloquinol. Phylloquinone + NADH + H+ <=> Phylloquinol + NAD+ (R03816, EC 1.6.5.2). Catalysed by NAD(P)H dehydrogenase (quinone): AFA91_06135, AFA91_08200, AFA91_12845; NAD(P)H dehydrogenase (quinone): AFA91_19210, AFA91_27655; NAD(P)H dehydrogenase (quinone): AFA91_02130, AFA91_13190.
- Heme => Heme O. Heme + H2O + trans,trans-Farnesyl diphosphate <=> Heme O + Diphosphate (R07411, EC 2.5.1.141). Catalysed by heme o synthase: AFA91_24290.
- Heme O => Heme A. Heme O + H2O + 2 Acceptor <=> Heme A + 2 Reduced acceptor (R07412, EC 1.17.99.9). Catalysed by heme a synthase: AFA91_24230.
- GTP => 7,8-Dihydroneopterin 3'-triphosphate. GTP + H2O <=> 7,8-Dihydroneopterin 3'-triphosphate + Formate (R00424, EC 3.5.4.16). Catalysed by GTP cyclohydrolase IA: AFA91_10255.
- 4-Methyl-5-(2-phosphooxyethyl)thiazole + 4-Amino-5-hydroxymethyl-2-methylpyrimidine diphosphate => Thiamin monophosphate. 4-Amino-5-hydroxymethyl-2-methylpyrimidine diphosphate + 4-Methyl-5-(2-phosphooxyethyl)thiazole <=> Diphosphate + Thiamin monophosphate (R03223, EC 2.5.1.3). Catalysed by thiamine-phosphate pyrophosphorylase: AFA91_01405.
- Menaquinone => Menaquinol. Menaquinone + H+ + NADH <=> Menaquinol + NAD+ (R02964, EC 1.6.5.2). Catalysed by NAD(P)H dehydrogenase (quinone): AFA91_06135, AFA91_08200, AFA91_12845; NAD(P)H dehydrogenase (quinone): AFA91_19210, AFA91_27655; NAD(P)H dehydrogenase (quinone): AFA91_02130, AFA91_13190.
- NAD+ => NADP+. ATP + NAD+ <=> ADP + NADP+ (R00104, EC 2.7.1.23). Catalysed by NAD+ kinase: ppnK (AFA91_21215).
- Dihydrofolate <=> Folate. Dihydrofolate + NAD+ <=> Folate + NADH + H+ (R02235, EC 1.5.1.3). Catalysed by dihydrofolate reductase: AFA91_26165.
- Folate => Tetrahydrofolate. Tetrahydrofolate + 2 NAD+ <=> Folate + 2 NADH + 2 H+ (R00937, EC 1.5.1.3). Catalysed by dihydrofolate reductase: AFA91_26165.
- Tetrahydrofolate <=> THF-L-glutamate. ATP + Tetrahydrofolate + L-Glutamate <=> ADP + Orthophosphate + THF-L-glutamate (R00942, EC 6.3.2.17). Catalysed by dihydrofolate synthase / folylpolyglutamate synthase: AFA91_17400.
- Folate => Tetrahydrofolate. Tetrahydrofolate + 2 NADP+ <=> Folate + 2 NADPH + 2 H+ (R00940, EC 1.5.1.3). Catalysed by dihydrofolate reductase: AFA91_26165.
- Dihydrofolate <=> Folate. Dihydrofolate + NADP+ <=> Folate + NADPH + H+ (R02236, EC 1.5.1.3). Catalysed by dihydrofolate reductase: AFA91_26165.
- 4-Amino-5-hydroxymethyl-2-methylpyrimidine => 4-Amino-2-methyl-5-(phosphooxymethyl)pyrimidine. ATP + 4-Amino-5-hydroxymethyl-2-methylpyrimidine <=> ADP + 4-Amino-2-methyl-5-(phosphooxymethyl)pyrimidine (R03471, EC 2.7.1.49). Catalysed by hydroxymethylpyrimidine/phosphomethylpyrimidine kinase: AFA91_01230.
- Enzyme N6-(dihydrolipoyl)lysine <=> Enzyme N6-(lipoyl)lysine. Enzyme N6-(dihydrolipoyl)lysine + NAD+ <=> Enzyme N6-(lipoyl)lysine + NADH + H+ (R07618, EC 1.8.1.4). Catalysed by dihydrolipoyl dehydrogenase: AFA91_00740.
- Pyridoxal <=> Pyridoxal phosphate. ATP + Pyridoxal <=> ADP + Pyridoxal phosphate (R00174, EC 2.7.1.35). Catalysed by pyridoxine kinase: AFA91_09295.
- Nicotinamide => Nicotinate. Nicotinamide + H2O <=> Nicotinate + Ammonia (R01268, EC 3.5.1.19). Catalysed by nicotinamidase/pyrazinamidase: AFA91_04830.
- Nicotinate => Nicotinate D-ribonucleotide. Nicotinate D-ribonucleotide + Diphosphate + ADP + Orthophosphate <=> Nicotinate + 5-Phospho-alpha-D-ribose 1-diphosphate + ATP + H2O + H+ (R01724, EC 6.3.4.21). Catalysed by nicotinate phosphoribosyltransferase: AFA91_15945.
- Cob(I)alamin => Cobamide coenzyme. ATP + Cob(I)alamin <=> Triphosphate + Cobamide coenzyme (R01492, EC 2.5.1.17). Catalysed by cob(I)alamin adenosyltransferase: AFA91_15845, AFA91_20140; cob(I)alamin adenosyltransferase: AFA91_20095, AFA91_26430.
- Pyridoxine <=> Pyridoxine phosphate. ATP + Pyridoxine <=> ADP + Pyridoxine phosphate (R01909, EC 2.7.1.35). Catalysed by pyridoxine kinase: AFA91_09295.
- L-Cysteine => [Enzyme]-S-sulfanylcysteine. [Enzyme]-cysteine + L-Cysteine <=> [Enzyme]-S-sulfanylcysteine + L-Alanine (R07460, EC 2.8.1.7). Catalysed by cysteine desulfurase: AFA91_27770.
- Reduced FMN => Dimethylbenzimidazole. Reduced FMN + Oxygen <=> Dimethylbenzimidazole + D-Erythrose 4-phosphate + H2O (R09083, EC 1.13.11.79). Catalysed by 5,6-dimethylbenzimidazole synthase: AFA91_10500, AFA91_20110.
- 7,8-Dihydrobiopterin => Tetrahydrobiopterin. Tetrahydrobiopterin + NADP+ <=> 7,8-Dihydrobiopterin + NADPH + H+ (R11765, EC 1.5.1.3). Catalysed by dihydrofolate reductase: AFA91_26165.
- THF-polyglutamate <=> THF-polyglutamate. ATP + THF-polyglutamate(n) + L-Glutamate <=> ADP + Orthophosphate + THF-polyglutamate(n+1) (R04241, EC 6.3.2.17). Catalysed by dihydrofolate synthase / folylpolyglutamate synthase: AFA91_17400.

Modules complete in this genome
- Tetrahydrofolate biosynthesis, GTP => THF (M00126)
- Adenine ribonucleotide biosynthesis, IMP => ADP,ATP (M00049)
- Pyrimidine ribonucleotide biosynthesis, UMP => UDP/UTP,CDP/CTP (M00052)
- Pantothenate biosynthesis, valine/L-aspartate => pantothenate (M00119)
- Coenzyme A biosynthesis, pantothenate => CoA (M00120)
- Cobalamin biosynthesis, cobyrinate a,c-diamide => cobalamin (M00122)
- Biotin biosynthesis, pimeloyl-ACP/CoA => biotin (M00123)
- Siroheme biosynthesis, glutamyl-tRNA => siroheme (M00846)
- Lipoic acid biosynthesis, plants and bacteria, octanoyl-ACP => dihydrolipoyl-E2/H (M00881)
- Heme biosynthesis, bacteria, glutamyl-tRNA => coproporphyrin III => heme (M00926)
- Pyridoxal phosphate biosynthesis, R5P + glyceraldehyde-3P + glutamine => pyridoxal-P (M00916)
